One subsystem of 1947574.0 (lanl/friendlyNets), a genome-scale metabolic model of Succinatimonas sp. UBA6849: 40 reactions and 36 genes.
The model file names no subsystems; reactions are grouped by the subsystem or pathway that their identifiers have in BiGG, VMH, KEGG or MetaCyc, so a group may be only a fragment of its pathway.

1. XTP pyrophosphohydrolase, EC 3.6.1.-, 3.6.1.19, 3.6.1.66
   XTP + H2O => XMP + PPi + 2 H+  (cytosol)
   Genes: MCI6346516.1

2. Xanthosine-5'-phosphate:L-glutamine amido-ligase (AMP-forming), EC 6.3.5.2
   H2O + ATP + L-Glutamine + XMP => GMP + PPi + AMP + L-Glutamate + 3 H+  (cytosol)
   Genes: MCI6345857.1 or MCI6345857.1

3. ATP:GMP phosphotransferase, EC 2.7.4.8
   ATP + H+ + GMP <=> ADP + GDP  (cytosol)
   Genes: MCI6346014.1

4. IMP:NAD+ oxidoreductase, EC 1.1.1.205
   H2O + NAD + IMP <=> NADH + H+ + XMP  (cytosol)
   Genes: MCI6345856.1

5. guanosine-3',5'-bis(diphosphate) 3'-diphosphohydrolase, EC 3.1.7.2
   Guanosine 3',5'-bis(diphosphate) + H2O => GDP + PPi  (cytosol)
   Genes: MCI6346012.1

6. Inosine 5'-triphosphate pyrophosphohydrolase, EC 3.6.1.-, 3.6.1.19, 3.6.1.8
   ITP + H2O => IMP + PPi + 2 H+  (cytosol)
   Genes: MCI6346516.1

7. IMP:L-aspartate ligase (GDP-forming), EC 6.3.4.4
   GTP + L-Aspartate + IMP => Phosphate + GDP + 2 H+ + Adenylosuccinate  (cytosol)
   Genes: MCI6345353.1

8. N6-(1,2-dicarboxyethyl)AMP AMP-lyase (fumarate-forming), EC 4.3.2.2
   Adenylosuccinate <=> AMP + Fumarate  (cytosol)
   Genes: MCI6346457.1 or MCI6346457.1

9. 1-(5'-Phosphoribosyl)-5-amino-4-(N-succinocarboxamide)-imidazole AMP-lyase, EC 4.3.2.2
   SAICAR <=> H+ + Fumarate + AICAR  (cytosol)
   Genes: MCI6346457.1

10. 1-(5'-Phosphoribosyl)-5-amino-4-imidazolecarboxamide:pyrophosphate phosphoribosyltransferase, EC 2.4.2.7
   AICAR + PPi + H+ <=> PRPP + 5-Amino-4-imidazolecarboxyamide  (cytosol)
   Genes: MCI6345533.1

11. AMP:diphosphate phospho-D-ribosyltransferase, EC 2.4.2.7, 2.4.2.8
   PRPP + Adenine => PPi + AMP + H+  (cytosol)
   Genes: MCI6345533.1

12. 5-phosphoribosylamine:diphosphate phospho-alpha-D-ribosyltransferase (glutamate-amidating), EC 2.4.2.14
   H2O + L-Glutamine + PRPP => 5-Phosphoribosylamine + PPi + L-Glutamate + H+  (cytosol)
   Genes: MCI6346252.1

13. 5-Phospho-D-ribosylamine:glycine ligase (ADP-forming), EC 6.3.4.13
   ATP + Glycine + 5-Phosphoribosylamine => GAR + ADP + Phosphate + H+  (cytosol)
   Genes: MCI6345559.1

14. XMP:pyrophosphate phosphoribosyltransferase, EC 2.4.2.22, 2.4.2.8
   XAN + PRPP => PPi + H+ + XMP  (cytosol)
   Genes: MCI6346272.1

15. 10-Formyltetrahydrofolate:5'-phosphoribosyl-5-amino-4-imidazolecarboxamide formyltransferase, EC 2.1.2.3
   10-Formyltetrahydrofolate + AICAR <=> Tetrahydrofolate + FAICAR  (cytosol)
   Genes: MCI6345560.1

16. IMP 1,2-hydrolase (decyclizing), EC 2.1.2.3, 3.5.4.10
   H2O + IMP <=> FAICAR  (cytosol)
   Genes: MCI6345560.1

17. ATP:AMP phosphotransferase, EC 2.7.4.3
   ATP + AMP + H+ <=> 2 ADP  (cytosol)
   Genes: MCI6345047.1

18. 2'-Deoxyguanosine 5'-triphosphate:oxydized-thioredoxin 2'-oxidoreductase, EC 1.17.4.2
   GTP + trdrd => H2O + dGTP + trdox  (cytosol)
   Genes: MCI6345642.1 or MCI6345641.1 or MCI6345033.1

19. dGTP:pyruvate 2-O-phosphotransferase, EC 2.7.1.40
   dGTP + Pyruvate <=> dGDP + Phosphoenolpyruvate + H+  (cytosol)
   Genes: MCI6344885.1

20. dATP:pyruvate 2-O-phosphotransferase, EC 2.7.1.40
   Pyruvate + dATP <=> Phosphoenolpyruvate + H+ + dADP  (cytosol)
   Genes: MCI6344885.1

21. ATP:dAMP phosphotransferase, EC 2.7.4.11, 2.7.4.3
   dAMP + ATP + H+ <=> ADP + dADP  (cytosol)
   Genes: MCI6345047.1

22. ATP:(d)GMP phosphotransferase, EC 2.7.4.12, 2.7.4.8
   dGMP + ATP + H+ <=> ADP + dGDP  (cytosol)
   Genes: MCI6346014.1

23. P1,P4-bis(5'-adenosyl)-tetraphosphate nucleotidebisphosphohydrolase, EC 3.6.1.41
   AppppA + H2O => 2 ADP  (cytosol)
   Genes: MCI6345363.1

24. 5-carboxyamino-1-(5-phospho-D-ribosyl)imidazole carboxymutase, EC 5.4.99.18
   5-phosphoribosyl-5-carboxyaminoimidazole <=> 5'-Phosphoribosyl-4-carboxy-5-aminoimidazole  (cytosol)
   Genes: MCI6346035.1

25. 1-(5-Phosphoribosyl)-5-amino-4-carboxyimidazole:L-aspartate ligase (ADP-forming), EC 6.3.2.6
   5'-Phosphoribosyl-4-carboxy-5-aminoimidazole + ATP + L-Aspartate => SAICAR + ADP + Phosphate + H+  (cytosol)
   Genes: MCI6345728.1

26. ADPribose ribophosphohydrolase, EC 3.6.1.-, 3.6.1.13, 3.6.1.21
   ADPribose + H2O => AMP + 2 H+ + ribose-5-phosphate  (cytosol)
   Genes: MCI6345232.1

27. GTP:pyruvate 2-O-phosphotransferase, EC 2.7.1.40
   Pyruvate + GTP => GDP + Phosphoenolpyruvate + H+  (cytosol)
   Genes: MCI6344885.1

28. ATP:GTP 3'-diphosphotransferase, EC 2.7.6.5
   ATP + GTP => Guanosine 5'-triphosphate,3'-diphosphate + AMP + 2 H+  (cytosol)
   Genes: MCI6345334.1 or MCI6346012.1

29. ATP diphosphate-lyase (cyclizing; 3',5'-cyclic-AMP-forming), EC 4.6.1.1
   ATP => PPi + H+ + cAMP  (cytosol)
   Genes: MCI6345913.1 or MCI6345266.1

30. Adenosine 3',5'-phosphate 5'-nucleotidohydrolase, EC 3.1.4.17, 3.1.4.53
   cAMP + H2O <=> AMP + H+  (cytosol)
   Genes: MCI6345231.1

31. Urea amidohydrolase, EC 3.5.1.5
   H2O + 2 H+ + Urea => CO2 + 2 NH3  (cytosol)
   Genes: (MCI6346209.1 and MCI6346210.1 and MCI6346211.1) or (MCI6346206.1 and MCI6346212.1 and MCI6346207.1 and MCI6346208.1)

32. 5'-Phosphoribosylformylglycinamide:L-glutamine amido-ligase (ADP-forming), EC 6.3.5.3
   N-Formyl-GAR + H2O + ATP + L-Glutamine => ADP + Phosphate + L-Glutamate + H+ + 5'-Phosphoribosylformylglycinamidine  (cytosol)
   Genes: MCI6346649.1 and MCI6346649.1

33. 2-(Formamido)-N1-(5-phosphoribosyl)acetamidine cyclo-ligase (ADP-forming), EC 6.3.3.1
   5'-Phosphoribosylformylglycinamidine + ATP => AIR + ADP + Phosphate + H+  (cytosol)
   Genes: MCI6344830.1

34. 2'-Deoxyguanosine 5'-diphosphate:oxidized-thioredoxin 2'-oxidoreductase, EC 1.17.4.1
   GDP + trdrd => H2O + dGDP + trdox  (cytosol)
   Genes: MCI6345901.1

35. ATP diphosphohydrolase (diphosphate-forming), EC 3.6.1.8
   H2O + ATP => PPi + AMP + 2 H+  (cytosol)
   Genes: MCI6345273.1

36. 2'-Deoxyinosine-5'-triphosphate pyrophosphohydrolase, EC 3.6.1.-, 3.6.1.19
   dITP + H2O => dIMP + PPi + 2 H+  (cytosol)
   Genes: MCI6346516.1

37. 2'-Deoxyadenosine 5'-triphosphate:oxydized-thioredoxin 2'-oxidoreductase, EC 1.17.4.2
   ATP + trdrd => H2O + dATP + trdox  (cytosol)
   Genes: MCI6345642.1 or MCI6345641.1 or MCI6345033.1

38. rxn04457
   5-Hydroxy-2-oxo-4-ureido-2,5-dihydro-1H-imidazole-5-carboxylate => (R)-Allantoin + CO2  (cytosol)

39. ATP:GDP phosphotransferase, EC 2.7.4.6
   ATP + GDP => ADP + GTP  (cytosol)

40. ATP:adenosine 5'-phosphotransferase, EC 2.7.1.20, 2.7.1.74
   Adenosine + ATP => ADP + AMP + H+  (cytosol)

Subsystem: Purine metabolism